Pyruvate metabolism in an organism or community that the file does not name
Subsystem of iECD_1391 (pascalaldo/bigg_models_data), a genome-scale metabolic model of an organism or community that the file does not name. It holds 11 reactions and 29 genes.
The model file names no subsystems; reactions are grouped by the subsystem or pathway that their identifiers have in BiGG, VMH, KEGG or MetaCyc, so a group may be only a fragment of its pathway.

- Acetate + ATP <=> Acetyl phosphate + ADP in the cytosol. acetate kinase (EC 2.7.2.1, 2.7.2.15), encoded by ECD_02982 or ECD_02221 or ECD_01820.
- Acetyl-CoA + Phosphate <=> Acetyl phosphate + CoA in the cytosol. phosphotransacetylase (EC 2.3.1.8), encoded by ECD_02222 or ECD_02349.
- Acetate + ATP + CoA => Acetyl-CoA + AMP + Diphosphate in the cytosol. acetyl-CoA synthetase (EC 6.2.1.1), encoded by ECD_03941.
- Acetaldehyde + CoA + NAD+ <=> Acetyl-CoA + H+ + NADH in the cytosol. acetaldehyde dehydrogenase (acetylating) (EC 1.2.1.10), encoded by ECD_00305 or ECD_01215.
- CoA + 2 flavodoxin semi oxidized + Pyruvate <=> Acetyl-CoA + CO2 + 2 Flavodoxin reduced + H+ in the cytosol. pyruvate synthase, encoded by (ECD_00641 and ECD_01349) or (ECD_02727 and ECD_01349).
- Ethanol + NAD+ <=> Acetaldehyde + H+ + NADH in the cytosol. alcohol dehydrogenase (ethanol) (EC 1.1.1.1, 1.1.1.71), encoded by ECD_01436 or ECD_01215 or ECD_00310.
- D-Lactate + NAD+ <=> H+ + NADH + Pyruvate in the cytosol. D-lactate dehydrogenase (EC 1.1.1.28), encoded by ECD_02063 or ECD_01352.
- CoA + Pyruvate => Acetyl-CoA + Formate in the cytosol. pyruvate formate lyase (EC 2.3.1.54), encoded by (ECD_00906 and ECD_00907) or (ECD_00906 and ECD_02981) or (ECD_03836 and ECD_03837) or ((ECD_00906 and ECD_00907) and ECD_02473).
- Formate + H+ => CO2 + H2 in the cytosol. Formate-hydrogen lyase, encoded by ECD_03951 and ECD_02569 and ECD_02570 and ECD_02571 and ECD_02572 and ECD_02573 and ECD_02574. Closed in the default model.
- CoA + flavodoxin-oxidized + H+ + Pyruvate => Acetyl-CoA + CO2 + flavodoxin-reduced in the cytosol. Pyruvate flavodoxin oxidoreductase (EC 1.2.7.-, 1.2.7.1), encoded by (ECD_00641 and ECD_01349) or (ECD_02727 and ECD_01349).
- H+ + Oxaloacetate => CO2 + Pyruvate in the cytosol. oxaloacetate decarboxylase (EC 1.1.1.38, 1.1.1.40, 4.1.1.3), encoded by ECD_01821.